Generated from BioCyc Pathway/Genome Database (bernardnguyen/RetSynth): vitamin E biosynthesis (tocopherols)
Organism: an organism or community that the file does not name
6 reactions and 8 genes.

1. rxn07331 (RXN-2541), EC 2.5.1.115
   phytyl diphosphate + homogentisate + H+ -> 2-methyl-6-phytyl-1,4-benzoquinol + CO2 + diphosphate  (CCO-CYTOSOL)
   Genes: (G-10609) or (AT2G18950)

2. rxn07332 (RXN-2542), EC 2.1.1.295
   2-methyl-6-phytyl-1,4-benzoquinol + S-adenosyl-L-methionine -> H+ + 2,3-dimethyl-6-phytyl-1,4-benzoquinol + S-adenosyl-L-homocysteine  (CCO-CYTOSOL)
   Genes: (G-10606) or (G-2341)

3. rxn07333 (RXN-2543), EC 5.5.1.24
   2,3-dimethyl-6-phytyl-1,4-benzoquinol -> gamma-tocopherol  (CCO-CYTOSOL)
   Genes: (G-10607) or (G-2361)

4. S-adenosyl-L-methionine:gamma-tocopherol 5-O-methyltransferase (TOCOPHEROL-O-METHYLTRANSFERASE-RXN), EC 2.1.1.95
   S-adenosyl-L-methionine + gamma-tocopherol -> S-adenosyl-L-homocysteine + alpha-tocopherol + H+  (CCO-CYTOSOL)
   Genes: (G-10610) or (G-2362)

5. rxn07334 (RXN-2561), EC 5.5.1.24
   2-methyl-6-phytyl-1,4-benzoquinol -> delta-tocopherol  (CCO-CYTOSOL)
   Genes: (G-10607) or (G-2361)

6. rxn07335 (RXN-2562), EC 2.1.1.95
   S-adenosyl-L-methionine + delta-tocopherol -> S-adenosyl-L-homocysteine + beta-tocopherol + H+  (CCO-CYTOSOL)
   Genes: (G-10610) or (G-2362)

Genes: G-10607, G-2361, G-10610, G-2362, G-10606, G-2341, G-10609, AT2G18950